Pathway: Lipopolysaccharide biosynthesis - Pseudoalteromonas sp. Xi13
KEGG pathway pxsi00540
Organism: Pseudoalteromonas sp. Xi13 (Prokaryotes > Bacteria > other Gammaproteobacteria > Pseudoalteromonas)
Genes are placed on KEGG's reference pathway by orthology. The organism may not use every step.
Only part of this genome's gene assignments is listed here.
Class: Metabolism > Glycan biosynthesis and metabolism

## Reactions
UDP-3-O-(3-hydroxytetradecanoyl)-D-glucosamine => UDP-2,3-bis(3-hydroxytetradecanoyl)glucosamine. UDP-3-O-(3-hydroxytetradecanoyl)-D-glucosamine + (3R)-3-Hydroxytetradecanoyl-[acyl-carrier protein] <=> UDP-2,3-bis(3-hydroxytetradecanoyl)glucosamine + Acyl-carrier protein (R04550, EC 2.3.1.191). Catalysed by UDP-3-O-[3-hydroxymyristoyl] glucosamine N-acyltransferase: lpxD (EJ103_11205).
KDO2-lipid IVA => Lauroyl-KDO2-lipid IV(A). Dodecanoyl-[acyl-carrier protein] + KDO2-lipid IVA <=> Lauroyl-KDO2-lipid IV(A) + Acyl-carrier protein (R05146, EC 2.3.1.241). Catalysed by Kdo2-lipid IVA lauroyltransferase/acyltransferase: lpxL (EJ103_02745).
3-Deoxy-D-manno-octulosonyl-lipid IV(A) => 4-O-Phospho-alpha-Kdo-(2->6)-lipid IVA. 3-Deoxy-D-manno-octulosonyl-lipid IV(A) + ATP <=> 4-O-Phospho-alpha-Kdo-(2->6)-lipid IVA + ADP (R09767, EC 2.7.1.166). Catalysed by 3-deoxy-D-manno-octulosonic acid kinase: EJ103_03880.
Octadecanoyl-[acyl-carrier protein] + H. pylori KDO2-lipid IVA <=> Stearoyl-KDO2-lipid IVA + Acyl-carrier protein (R12193, EC 2.3.1.-). Catalysed by Kdo2-lipid IVA lauroyltransferase/acyltransferase: lpxL.
